One subsystem of AGORA2 Klebsiella pneumoniae subsp pneumoniae KPNIH20, a genome-scale metabolic model of Klebsiella pneumoniae subsp pneumoniae KPNIH20, version 2.01: 12 reactions and 27 genes.
Reactions are grouped by the subsystem they have in other AGORA2 strains.

reaction | equation | compartment | EC | gene rule | PMID
S-Alkyl-L-cysteine S-oxide alkyl-sulfenate-lyase | S-Alkyl-L-cysteine S-oxide <=> 2-aminoacrylic acid + Alkyl sulfenate | cytoplasm | - | KPNIH20_RS22360 or WP_004149836.1 or WP_004150915.1 or WP_002882943.1 | -
thiol-containing-reductant:hydroperoxide oxidoreductase | 2 Aryl thiol + Hydroperoxide <=> H2O + alcohol + Oxidized thiol-containing reductant (R-S-S-R) | cytoplasm | - | WP_002906030.1 or WP_002913805.1 or WP_002890386.1 | -
2-mercaptoethanesulfonate,acetoacetate:NADP+ oxidoreductase | Acetoacetate + Coenzyme M + NADP+ <=> CO2 + NADPH + 2-(2-Oxopropylthio)ethanesulfonate | cytoplasm | - | WP_002898019.1 | -
S-Methyl-3-phospho-1-thio-D-glycerate phosphohydrolase | H2O + S-Methyl-3-phospho-1-thio-D-glycerate <=> H+ + S-Methyl-1-thio-D-glycerate + phosphate | cytoplasm | - | KPNIH20_RS17640 or WP_002920257.1 | -
Sulfate adenyltransferase | ATP + GTP + H2O + sulfate => 5-adenylyl sulfate(2-) + GDP + phosphate + Diphosphate | cytoplasm | 2.7.7.4 | KPNIH20_RS19215 and (KPNIH20_RS19210 or WP_002915160.1) | -
Taurine dioxygenase | 2-Oxoglutarate + O2 + Taurine => Aminoacetaldehyde + CO2 + H+ + Sulfite + Succinate | cytoplasm | 1.14.11.17 | KPNIH20_RS23010 | -
sulfite reductase (NADPH2) | 5 H+ + 3 NADPH + Sulfite => 3 H2O + Hydrogen sulfide + 3 NADP+ | cytoplasm | 1.8.1.2 | 1128954.3.1670_14.peg or 1128954.3.1671_14.peg or 1128954.3.1672_15.peg | -
Thiosulfate thiol sulfurtransferase | 2 Reduced glutathione + thiosulfate(2-) <=> Oxidized glutathione + Hydrogen sulfide + Sulfite | cytoplasm | - | WP_002908867.1 | -
Thiosulfate Sulfurtransferase | hydrogen cyanide + thiosulfate(2-) <=> H+ + Sulfite + thiocyanate | cytoplasm | 2.8.1.1 | KPNIH20_RS17465 | -
FMN-dependent monooxygenase taurine | Reduced FMN + O2 + Taurine => Aminoacetaldehyde + FMN + H2O + H+ + Sulfite | cytoplasm | - | WP_002915347.1 or KPNIH20_RS13500 or KPNIH20_RS05775 or WP_004151832.1 or WP_002898293.1 or KPNIH20_RS19040 | -
AMP,sulfite:thioredoxin-disulfide oxidoreductase(adenosine-5-phosphosulfate-forming) | H2O + Phosphoadenosine phosphosulfate + Reduced thioredoxin => AMP + 2 H+ + phosphate + Sulfite + Oxidized thioredoxin | cytoplasm | 1.8.4.10 | unknown gene and KPNIH20_RS19195 | -
Thioredoxin reductase (EC 1.8.1.9) | H+ + NADPH + Oxidized thioredoxin <=> NADP+ + Reduced thioredoxin | cytoplasm | 1.8.1.9 | KPNIH20_RS06485 | -

Genes: KPNIH20_RS22360, WP_004149836.1, WP_004150915.1, WP_002882943.1, WP_002906030.1, WP_002913805.1, WP_002890386.1, WP_002898019.1, KPNIH20_RS17640, WP_002920257.1, KPNIH20_RS19195, KPNIH20_RS19215, KPNIH20_RS19210, WP_002915160.1, 1128954.3.1670_14.peg, 1128954.3.1671_14.peg, 1128954.3.1672_15.peg, KPNIH20_RS23010, WP_002915347.1, KPNIH20_RS13500, KPNIH20_RS05775, WP_004151832.1, WP_002898293.1, KPNIH20_RS19040, KPNIH20_RS17465, KPNIH20_RS06485, WP_002908867.1

Subsystem: Sulfur metabolism